blankName (QuantitativeBiology/ai-hackathon-humangem): Leukotriene metabolism (part 2 of 2)
Organism: Homo sapiens
170 reactions and 199 genes.

88. MAR01157, EC 6.2.1.3
   6,7-dihydro-5-oxo-LTB4 + ATP + CoA -> 5-oxo-12(R)-hydroxy-eicosa-(8E,10E,14Z)-trienoyl-CoA + AMP + PPi  (cytosol)
   Genes: ACSL4 or ACSBG1 or ACSL3 or ACSBG2 or SLC27A2 or ACSL1 or ACSL6 or ACSL5
   Evidence: PMID 9784915
   MetaNetX MNXR103873

89. MAR01150
   5-oxo-6-trans-LTB4 + H+ + NADPH <-> 6,7-dihydro-5-oxo-LTB4 + NADP+  (mitochondria)
   Genes: CYP3A43 or CYP2D6 or CYP3A5 or CYP2C18 or CYP2E1 or CYP2J2 or CYP19A1 or CYP1B1 or CYP2C9 or CYP2C8 or CYP1A1 or CYP1A2 or CYP4B1 or CYP2U1 or CYP3A4 or CYP3A7 or CYP2S1 or CYP4F11 or CYP4Z1 or CYP4F12 or CYP4X1 or CYP4F8 or CYP2B6 or CYP2F1 or CYP2A13 or CYP2A7 or CYP2A6
   MetaNetX MNXR103870

90. MAR01154, EC 1.14.14.1
   6,7-dihydro-5-oxo-LTB4 + H+ + NADPH <-> 6,7-dihydro-LTB4 + NADP+  (mitochondria)
   Genes: CYP3A43 or CYP2D6 or CYP3A5 or CYP2C18 or CYP2E1 or CYP2J2 or CYP19A1 or CYP1B1 or CYP2C9 or CYP2C8 or CYP1A1 or CYP1A2 or CYP4B1 or CYP2U1 or CYP3A4 or CYP3A7 or CYP2C19 or CYP2S1 or CYP4F11 or CYP4Z1 or CYP4F12 or CYP4X1 or CYP4F8 or CYP2B6 or CYP2F1 or CYP2A13 or CYP2A7 or CYP2A6
   Evidence: PMID 9694844

91. MAR01158, EC 6.2.1.3
   6,7-dihydro-5-oxo-LTB4 + ATP + CoA -> 5-oxo-12(R)-hydroxy-eicosa-(8E,10E,14Z)-trienoyl-CoA + AMP + PPi  (mitochondria)
   Genes: ACSL4 or ACSBG1 or ACSL3 or ACSBG2 or SLC27A2 or ACSL1 or ACSL6 or ACSL5
   Evidence: PMID 9784915
   MetaNetX MNXR103874

92. MAR01161, EC 1.3.3.6
   5-oxo-12(R)-hydroxy-eicosa-(8E,10E,14Z)-trienoyl-CoA + O2 -> 5-oxo-12(R)-hydroxy-eicosa-(2E,8E,10E,14Z)-tetraenoyl-CoA + H2O2  (mitochondria)
   Genes: ACOX3 or ACOX1
   Evidence: PMID 7649996
   MetaNetX MNXR103872

93. MAR01163, EC 4.2.1.17
   5-oxo-12(R)-hydroxy-eicosa-(2E,8E,10E,14Z)-tetraenoyl-CoA + H2O -> 3(S),12(R)-dihydroxy-5-oxo-eicosa-(8E,10E,14Z)-trienoyl-CoA  (mitochondria)
   Genes: HADHA
   Evidence: PMID 7649996
   MetaNetX MNXR103876

94. MAR01165, EC 1.1.1.35, 1.1.1.211
   3(S),12(R)-dihydroxy-5-oxo-eicosa-(8E,10E,14Z)-trienoyl-CoA + NAD+ -> 3,5-dioxo-12(R)-hydroxy-eicosa-(8E,10E,14Z)-trienoyl-CoA + H+ + NADH  (mitochondria)
   Genes: HSD17B10 and HADHA and HADH
   Evidence: PMID 7649996
   MetaNetX MNXR103877

95. MAR01167, EC 2.3.1.16, 1.1.1.211
   3,5-dioxo-12(R)-hydroxy-eicosa-(8E,10E,14Z)-trienoyl-CoA + CoA -> 3-oxo-10(R)-hydroxy-octadeca-(6E,8E,12Z)-trienoyl-CoA + acetyl-CoA  (mitochondria)
   Genes: HADHA and HADHB and ACAA2
   Evidence: PMID 7649996
   MetaNetX MNXR103875

96. MAR01170, EC 3.1.2.2
   3-oxo-10(R)-hydroxy-octadeca-(6E,8E,12Z)-trienoyl-CoA + H2O -> 3-oxo-10(R)-hydroxy-octadeca-(6E,8E,12Z)-trienoate + CoA + H+  (mitochondria)
   Genes: ACOT7 or ACOT2 or BAAT or ACOT4 or ACOT1 or ACOT6
   Evidence: PMID 11673457
   MetaNetX MNXR103878

97. MAR01151
   5-oxo-6-trans-LTB4 + H+ + NADPH <-> 6,7-dihydro-5-oxo-LTB4 + NADP+  (endoplasmic reticulum)
   Genes: CYP3A43 or CYP2D6 or CYP3A5 or CYP2C18 or CYP2E1 or CYP2J2 or CYP19A1 or CYP1B1 or CYP2C9 or CYP2C8 or CYP1A1 or CYP1A2 or CYP4B1 or CYP2U1 or CYP3A4 or CYP3A7 or CYP2S1 or CYP4F11 or CYP4Z1 or CYP4F12 or CYP4X1 or CYP4F8 or CYP2B6 or CYP2F1 or CYP2A13 or CYP2A7 or CYP2A6
   MetaNetX MNXR103870

98. MAR01155, EC 1.14.14.1
   6,7-dihydro-5-oxo-LTB4 + H+ + NADPH <-> 6,7-dihydro-LTB4 + NADP+  (endoplasmic reticulum)
   Genes: CYP3A43 or CYP2D6 or CYP3A5 or CYP2C18 or CYP2E1 or CYP2J2 or CYP19A1 or CYP1B1 or CYP2C9 or CYP2C8 or CYP1A1 or CYP1A2 or CYP4B1 or CYP2U1 or CYP3A4 or CYP3A7 or CYP2C19 or CYP2S1 or CYP4F11 or CYP4Z1 or CYP4F12 or CYP4X1 or CYP4F8 or CYP2B6 or CYP2F1 or CYP2A13 or CYP2A7 or CYP2A6
   Evidence: PMID 9694844
   MetaNetX MNXR103871

99. MAR01159, EC 6.2.1.3
   6,7-dihydro-5-oxo-LTB4 + ATP + CoA -> 5-oxo-12(R)-hydroxy-eicosa-(8E,10E,14Z)-trienoyl-CoA + AMP + PPi  (endoplasmic reticulum)
   Genes: ACSL4 or ACSBG1 or ACSL3 or ACSBG2 or SLC27A2 or ACSL1 or ACSL6 or ACSL5
   Evidence: PMID 9784915
   MetaNetX MNXR103874

100. MAR01152
   5-oxo-6-trans-LTB4 + H+ + NADPH <-> 6,7-dihydro-5-oxo-LTB4 + NADP+  (peroxisome)
   Genes: CYP3A43 or CYP2D6 or CYP3A5 or CYP2C18 or CYP2E1 or CYP2J2 or CYP19A1 or CYP1B1 or CYP2C9 or CYP2C8 or CYP1A1 or CYP1A2 or CYP4B1 or CYP2U1 or CYP3A4 or CYP3A7 or CYP2S1 or CYP4F11 or CYP4Z1 or CYP4F12 or CYP4X1 or CYP4F8 or CYP2B6 or CYP2F1 or CYP2A13 or CYP2A7 or CYP2A6
   MetaNetX MNXR103870

101. MAR01156, EC 1.14.14.1
   6,7-dihydro-5-oxo-LTB4 + H+ + NADPH <-> 6,7-dihydro-LTB4 + NADP+  (peroxisome)
   Genes: CYP3A43 or CYP2D6 or CYP3A5 or CYP2C18 or CYP2E1 or CYP2J2 or CYP19A1 or CYP1B1 or CYP2C9 or CYP2C8 or CYP1A1 or CYP1A2 or CYP4B1 or CYP2U1 or CYP3A4 or CYP3A7 or CYP2C19 or CYP2S1 or CYP4F11 or CYP4Z1 or CYP4F12 or CYP4X1 or CYP4F8 or CYP2B6 or CYP2F1 or CYP2A13 or CYP2A7 or CYP2A6
   Evidence: PMID 9694844

102. MAR01160, EC 6.2.1.3
   6,7-dihydro-5-oxo-LTB4 + ATP + CoA -> 5-oxo-12(R)-hydroxy-eicosa-(8E,10E,14Z)-trienoyl-CoA + AMP + PPi  (peroxisome)
   Genes: ACSL4 or ACSBG1 or ACSL3 or ACSBG2 or SLC27A2 or ACSL1 or ACSL6 or ACSL5
   Evidence: PMID 9784915
   MetaNetX MNXR103874

103. MAR01162, EC 1.3.3.6
   5-oxo-12(R)-hydroxy-eicosa-(8E,10E,14Z)-trienoyl-CoA + FAD -> 5-oxo-12(R)-hydroxy-eicosa-(2E,8E,10E,14Z)-tetraenoyl-CoA + FADH2  (peroxisome)
   Genes: ACOX3 or ACOX1
   Evidence: PMID 7649996
   MetaNetX MNXR103872

104. MAR01164, EC 4.2.1.17
   5-oxo-12(R)-hydroxy-eicosa-(2E,8E,10E,14Z)-tetraenoyl-CoA + H2O -> 3(S),12(R)-dihydroxy-5-oxo-eicosa-(8E,10E,14Z)-trienoyl-CoA  (peroxisome)
   Genes: HADHA and EHHADH and ECI1 and ECI2
   Evidence: PMID 7649996
   MetaNetX MNXR103876

105. MAR01166, EC 1.1.1.35, 1.1.1.211
   3(S),12(R)-dihydroxy-5-oxo-eicosa-(8E,10E,14Z)-trienoyl-CoA + NAD+ -> 3,5-dioxo-12(R)-hydroxy-eicosa-(8E,10E,14Z)-trienoyl-CoA + H+ + NADH  (peroxisome)
   Genes: ACAA1 and EHHADH and HSD17B4
   Evidence: PMID 7649996
   MetaNetX MNXR103877

106. MAR01168, EC 2.3.1.16
   3,5-dioxo-12(R)-hydroxy-eicosa-(8E,10E,14Z)-trienoyl-CoA + CoA -> 3-oxo-10(R)-hydroxy-octadeca-(6E,8E,12Z)-trienoyl-CoA + acetyl-CoA  (peroxisome)
   Genes: ACAA1 and MYO5B
   Evidence: PMID 7649996
   MetaNetX MNXR103875

107. MAR01171, EC 3.1.2.2
   3-oxo-10(R)-hydroxy-octadeca-(6E,8E,12Z)-trienoyl-CoA + H2O -> 3-oxo-10(R)-hydroxy-octadeca-(6E,8E,12Z)-trienoate + CoA + H+  (peroxisome)
   Genes: ACOT7 or ACOT2 or BAAT or ACOT4 or ACOT1 or ACOT6
   Evidence: PMID 11673457
   MetaNetX MNXR103878

108. MAR01186
   5-oxo-(6E)-12-epi-LTB4 <-> 5-oxo-12-HETE  (cytosol)
   Evidence: PMID 1326548, 7929234

109. MAR01190, EC 1.1.1.184
   5-oxo-(6E)-12-epi-LTB4 + H+ + NADPH <-> 6-trans-12-epi-LTB4 + NADP+  (cytosol)
   Genes: DHRS4 or CBR1 or CBR3
   Evidence: PMID 9694844

110. MAR01191, EC 1.1.1.184
   5-oxo-(6E)-12-epi-LTB4 + H+ + NADPH <-> 6-trans-12-epi-LTB4 + NADP+  (mitochondria)
   Genes: DHRS4 or CBR1 or CBR3
   Evidence: PMID 9694844

111. MAR01192, EC 1.1.1.184
   5-oxo-(6E)-12-epi-LTB4 + H+ + NADPH <-> 6-trans-12-epi-LTB4 + NADP+  (peroxisome)
   Genes: DHRS4 or CBR1 or CBR3
   Evidence: PMID 9694844

112. MAR01193, EC 1.14.14.1
   5-oxo-(6E)-12-epi-LTB4 + H+ + NADPH <-> 6,7-dihydro-5-oxo-12-epi-LTB4 + NADP+  (cytosol)
   Genes: CYP3A43 or CYP2D6 or CYP3A5 or CYP2C18 or CYP2E1 or CYP2J2 or CYP19A1 or CYP1B1 or CYP2C9 or CYP2C8 or CYP1A1 or CYP1A2 or CYP4B1 or CYP2U1 or CYP3A4 or CYP3A7 or CYP2C19 or CYP2S1 or CYP4F11 or CYP4Z1 or CYP4F12 or CYP4X1 or CYP4F8 or CYP2B6 or CYP2F1 or CYP2A13 or CYP2A7 or CYP2A6
   Evidence: PMID 9694844

113. MAR01197
   6,7-dihydro-12-epi-LTB4 + NADP+ <-> 6,7-dihydro-5-oxo-12-epi-LTB4 + H+ + NADPH  (cytosol)

114. MAR01200, EC 6.2.1.3
   6,7-dihydro-5-oxo-12-epi-LTB4 + ATP + CoA -> 5-oxo-12(S)-hydroxy-eicosa-(8E,10E,14Z)-trienoyl-CoA + AMP + PPi  (cytosol)
   Genes: ACSL4 or ACSBG1 or ACSL3 or ACSBG2 or SLC27A2 or ACSL1 or ACSL6 or ACSL5
   Evidence: PMID 9784915
   MetaNetX MNXR103884

115. MAR01194, EC 1.14.14.1
   5-oxo-(6E)-12-epi-LTB4 + H+ + NADPH <-> 6,7-dihydro-5-oxo-12-epi-LTB4 + NADP+  (mitochondria)
   Genes: CYP3A43 or CYP2D6 or CYP3A5 or CYP2C18 or CYP2E1 or CYP2J2 or CYP19A1 or CYP1B1 or CYP2C9 or CYP2C8 or CYP1A1 or CYP1A2 or CYP4B1 or CYP2U1 or CYP3A4 or CYP3A7 or CYP2C19 or CYP2S1 or CYP4F11 or CYP4Z1 or CYP4F12 or CYP4X1 or CYP4F8 or CYP2B6 or CYP2F1 or CYP2A13 or CYP2A7 or CYP2A6
   Evidence: PMID 9694844

116. MAR01198
   6,7-dihydro-12-epi-LTB4 + NADP+ <-> 6,7-dihydro-5-oxo-12-epi-LTB4 + H+ + NADPH  (mitochondria)

117. MAR01201, EC 6.2.1.3
   6,7-dihydro-5-oxo-12-epi-LTB4 + ATP + CoA -> 5-oxo-12(S)-hydroxy-eicosa-(8E,10E,14Z)-trienoyl-CoA + AMP + PPi  (mitochondria)
   Genes: ACSL4 or ACSBG1 or ACSL3 or ACSBG2 or SLC27A2 or ACSL1 or ACSL6 or ACSL5
   Evidence: PMID 9784915
   MetaNetX MNXR103884

118. MAR01204, EC 1.3.3.6
   5-oxo-12(S)-hydroxy-eicosa-(8E,10E,14Z)-trienoyl-CoA + O2 -> 5-oxo-12(S)-hydroxy-eicosa-(2E,8E,10E,14Z)-tetraenoyl-CoA + H2O2  (mitochondria)
   Genes: ACOX3 or ACOX1
   Evidence: PMID 7649996
   MetaNetX MNXR103880

119. MAR01206, EC 4.2.1.17
   5-oxo-12(S)-hydroxy-eicosa-(2E,8E,10E,14Z)-tetraenoyl-CoA + H2O -> 3(S),12(S)-dihydroxy-5-oxo-eicosa-(8E,10E,14Z)-trienoyl-CoA  (mitochondria)
   Genes: HADHA
   Evidence: PMID 7649996
   MetaNetX MNXR103883

120. MAR01208, EC 1.1.1.35, 1.1.1.211
   3(S),12(S)-dihydroxy-5-oxo-eicosa-(8E,10E,14Z)-trienoyl-CoA + NAD+ -> 3,5-dioxo-12(S)-hydroxy-eicosa-(8E,10E,14Z)-trienoyl-CoA + H+ + NADH  (mitochondria)
   Genes: HSD17B10 and HADHA and HADH
   Evidence: PMID 7649996
   MetaNetX MNXR103879

121. MAR01210, EC 2.3.1.16, 1.1.1.211
   3,5-dioxo-12(S)-hydroxy-eicosa-(8E,10E,14Z)-trienoyl-CoA + CoA -> 3-oxo-10(S)-hydroxy-octadeca-(6E,8E,12Z)-trienoyl-CoA + acetyl-CoA  (mitochondria)
   Genes: HADHA and HADHB and ACAA2
   Evidence: PMID 7649996
   MetaNetX MNXR103881

122. MAR01212, EC 3.1.2.2
   3-oxo-10(S)-hydroxy-octadeca-(6E,8E,12Z)-trienoyl-CoA + H2O -> 3-oxo-10(S)-hydroxy-octadeca-(6E,8E,12Z)-trienoate + CoA + H+  (mitochondria)
   Genes: ACOT7 or ACOT2 or BAAT or ACOT4 or ACOT1 or ACOT6
   Evidence: PMID 11673457
   MetaNetX MNXR103882

123. MAR01195, EC 1.14.14.1
   5-oxo-(6E)-12-epi-LTB4 + H+ + NADPH <-> 6,7-dihydro-5-oxo-12-epi-LTB4 + NADP+  (endoplasmic reticulum)
   Genes: CYP3A43 or CYP2D6 or CYP3A5 or CYP2C18 or CYP2E1 or CYP2J2 or CYP19A1 or CYP1B1 or CYP2C9 or CYP2C8 or CYP1A1 or CYP1A2 or CYP4B1 or CYP2U1 or CYP3A4 or CYP3A7 or CYP2C19 or CYP2S1 or CYP4F11 or CYP4Z1 or CYP4F12 or CYP4X1 or CYP4F8 or CYP2B6 or CYP2F1 or CYP2A13 or CYP2A7 or CYP2A6
   Evidence: PMID 9694844

124. MAR01202, EC 6.2.1.3
   6,7-dihydro-5-oxo-12-epi-LTB4 + ATP + CoA -> 5-oxo-12(S)-hydroxy-eicosa-(8E,10E,14Z)-trienoyl-CoA + AMP + PPi  (endoplasmic reticulum)
   Genes: ACSL4 or ACSBG1 or ACSL3 or ACSBG2 or SLC27A2 or ACSL1 or ACSL6 or ACSL5
   Evidence: PMID 9784915
   MetaNetX MNXR103884

125. MAR01196, EC 1.14.14.1
   5-oxo-(6E)-12-epi-LTB4 + H+ + NADPH <-> 6,7-dihydro-5-oxo-12-epi-LTB4 + NADP+  (peroxisome)
   Genes: CYP3A43 or CYP2D6 or CYP3A5 or CYP2C18 or CYP2E1 or CYP2J2 or CYP19A1 or CYP1B1 or CYP2C9 or CYP2C8 or CYP1A1 or CYP1A2 or CYP4B1 or CYP2U1 or CYP3A4 or CYP3A7 or CYP2C19 or CYP2S1 or CYP4F11 or CYP4Z1 or CYP4F12 or CYP4X1 or CYP4F8 or CYP2B6 or CYP2F1 or CYP2A13 or CYP2A7 or CYP2A6
   Evidence: PMID 9694844

126. MAR01199
   6,7-dihydro-12-epi-LTB4 + NADP+ <-> 6,7-dihydro-5-oxo-12-epi-LTB4 + H+ + NADPH  (peroxisome)

127. MAR01203, EC 6.2.1.3
   6,7-dihydro-5-oxo-12-epi-LTB4 + ATP + CoA -> 5-oxo-12(S)-hydroxy-eicosa-(8E,10E,14Z)-trienoyl-CoA + AMP + PPi  (peroxisome)
   Genes: ACSL4 or ACSBG1 or ACSL3 or ACSBG2 or SLC27A2 or ACSL1 or ACSL6 or ACSL5
   Evidence: PMID 9784915
   MetaNetX MNXR103884

128. MAR01205, EC 1.3.3.6
   5-oxo-12(S)-hydroxy-eicosa-(8E,10E,14Z)-trienoyl-CoA + FAD -> 5-oxo-12(S)-hydroxy-eicosa-(2E,8E,10E,14Z)-tetraenoyl-CoA + FADH2  (peroxisome)
   Genes: ACOX3 or ACOX1
   Evidence: PMID 7649996
   MetaNetX MNXR103880

129. MAR01207, EC 4.2.1.17
   5-oxo-12(S)-hydroxy-eicosa-(2E,8E,10E,14Z)-tetraenoyl-CoA + H2O -> 3(S),12(S)-dihydroxy-5-oxo-eicosa-(8E,10E,14Z)-trienoyl-CoA  (peroxisome)
   Genes: HADHA and EHHADH and ECI1 and ECI2
   Evidence: PMID 7649996
   MetaNetX MNXR103883

130. MAR01209, EC 1.1.1.35, 1.1.1.211
   3(S),12(S)-dihydroxy-5-oxo-eicosa-(8E,10E,14Z)-trienoyl-CoA + NAD+ -> 3,5-dioxo-12(S)-hydroxy-eicosa-(8E,10E,14Z)-trienoyl-CoA + H+ + NADH  (peroxisome)
   Genes: ACAA1 and EHHADH and HSD17B4
   Evidence: PMID 7649996
   MetaNetX MNXR103879

131. MAR01211, EC 2.3.1.16
   3,5-dioxo-12(S)-hydroxy-eicosa-(8E,10E,14Z)-trienoyl-CoA + CoA -> 3-oxo-10(S)-hydroxy-octadeca-(6E,8E,12Z)-trienoyl-CoA + acetyl-CoA  (peroxisome)
   Genes: ACAA1 and MYO5B
   Evidence: PMID 7649996
   MetaNetX MNXR103881

132. MAR01213, EC 3.1.2.2
   3-oxo-10(S)-hydroxy-octadeca-(6E,8E,12Z)-trienoyl-CoA + H2O -> 3-oxo-10(S)-hydroxy-octadeca-(6E,8E,12Z)-trienoate + CoA + H+  (peroxisome)
   Genes: ACOT7 or ACOT2 or BAAT or ACOT4 or ACOT1 or ACOT6
   Evidence: PMID 11673457
   MetaNetX MNXR103882

133. MAR01235, EC 1.14.13.30
   10,11-dihydro-LTB4 + H+ + NADPH + O2 -> 20-OH-10,11-dihydro-LTB4 + H2O + NADP+  (endoplasmic reticulum)
   Genes: CYP4F11 or CYP4F22 or CYP4F2 or CYP4F8 or CYP4F3
   Evidence: PMID 9862787, 8244977
   MetaNetX MNXR103902

134. MAR01237, EC 1.14.13.30
   20-OH-10,11-dihydro-LTB4 + H+ + NADPH + O2 -> 10,11-dihydro-20-dihydroxy-LTB4 + H2O + NADP+  (endoplasmic reticulum)
   Genes: CYP4F11 or CYP4F22 or CYP4F2 or CYP4F8 or CYP4F3
   Evidence: PMID 9862787, 8244977
   MetaNetX MNXR103904

135. MAR01239, EC 1.14.13.30
   10,11-dihydro-20-dihydroxy-LTB4 + H+ + NADPH + O2 -> 10,11-dihydro-20-trihydroxy-LTB4 + H2O + NADP+  (endoplasmic reticulum)
   Genes: CYP4F11 or CYP4F22 or CYP4F2 or CYP4F8 or CYP4F3
   Evidence: PMID 9862787, 8244977
   MetaNetX MNXR103903

136. MAR01245, EC 1.1.1.184
   20-COOH-10,11-dihydro-LTB4 + NADP+ -> 20-COOH-LTB4 + H+ + NADPH  (mitochondria)
   Genes: DHRS4 or CBR1 or CBR3
   Evidence: PMID 9862787, 8847485
   MetaNetX MNXR103987

137. MAR01247
   20-COOH-LTB4 + CoA + FAD + H2O + NAD+ -> 18-COOH-LTB4 + acetyl-CoA + FADH2 + H+ + NADH  (mitochondria)

138. MAR01249, EC 6.2.1.3
   20-COOH-LTB4 + ATP + CoA -> 20-CoA-20-oxo-LTB4 + AMP + PPi  (mitochondria)
   Genes: ACSL4 or ACSBG1 or ACSL3 or ACSBG2 or SLC27A2 or ACSL1 or ACSL6 or ACSL5
   Evidence: PMID 9784915
   MetaNetX MNXR103965

139. MAR01253, EC 1.3.3.6
   20-CoA-20-oxo-LTB4 + O2 -> (18E)-20-oxo-20-CoA-LTB4 + H2O2  (mitochondria)
   Genes: ACOX3 or ACOX1
   Evidence: PMID 12054595
   MetaNetX MNXR103964

140. MAR01255, EC 4.2.1.17
   (18E)-20-oxo-20-CoA-LTB4 + H2O -> 20-CoA-20-oxo-18r-hydroxy-LTB4  (mitochondria)
   Genes: HADHA
   Evidence: PMID 12054595
   MetaNetX MNXR103966

141. MAR01257, EC 1.1.1.35, 1.1.1.211
   20-CoA-20-oxo-18r-hydroxy-LTB4 + NAD+ -> 18,20-dioxo-20-CoA-LTB4 + H+ + NADH  (mitochondria)
   Genes: HSD17B10 and HADHA and HADH
   Evidence: PMID 12054595
   MetaNetX MNXR103967

142. MAR01259, EC 2.3.1.16, 1.1.1.211
   18,20-dioxo-20-CoA-LTB4 + CoA -> 18-CoA-18-oxo-dinor-LTB4 + acetyl-CoA  (mitochondria)
   Genes: HADHA and HADHB and ACAA2
   Evidence: PMID 12054595
   MetaNetX MNXR103962

143. MAR01261, EC 3.1.2.2
   18-CoA-18-oxo-dinor-LTB4 + H2O -> CoA + H+ + omega-carboxy-trinor-LTB4  (mitochondria)
   Genes: ACOT7 or ACOT2 or BAAT or ACOT4 or ACOT1 or ACOT6
   Evidence: PMID 11673457
   MetaNetX MNXR103963

144. MAR01246, EC 1.1.1.184
   20-COOH-10,11-dihydro-LTB4 + NADP+ -> 20-COOH-LTB4 + H+ + NADPH  (peroxisome)
   Genes: DHRS4 or CBR1 or CBR3
   Evidence: PMID 9862787, 8847485
   MetaNetX MNXR103987

145. MAR01251, EC 6.2.1.3
   20-COOH-LTB4 + ATP + CoA -> 20-CoA-20-oxo-LTB4 + AMP + PPi  (peroxisome)
   Genes: ACSL4 or ACSBG1 or ACSL3 or ACSBG2 or SLC27A2 or ACSL1 or ACSL6 or ACSL5
   Evidence: PMID 9784915
   MetaNetX MNXR103965

146. MAR01254, EC 1.3.3.6
   20-CoA-20-oxo-LTB4 + FAD -> (18E)-20-oxo-20-CoA-LTB4 + FADH2  (peroxisome)
   Genes: ACOX3 or ACOX1
   Evidence: PMID 12054595
   MetaNetX MNXR103964

147. MAR01256, EC 4.2.1.17
   (18E)-20-oxo-20-CoA-LTB4 + H2O -> 20-CoA-20-oxo-18r-hydroxy-LTB4  (peroxisome)
   Genes: HADHA and EHHADH and ECI1 and ECI2
   Evidence: PMID 12054595
   MetaNetX MNXR103966

148. MAR01258, EC 1.1.1.35, 1.1.1.211
   20-CoA-20-oxo-18r-hydroxy-LTB4 + NAD+ -> 18,20-dioxo-20-CoA-LTB4 + H+ + NADH  (peroxisome)
   Genes: ACAA1 and EHHADH and HSD17B4
   Evidence: PMID 12054595
   MetaNetX MNXR103967

149. MAR01260, EC 2.3.1.16
   18,20-dioxo-20-CoA-LTB4 + CoA -> 18-CoA-18-oxo-dinor-LTB4 + acetyl-CoA  (peroxisome)
   Genes: ACAA1 and MYO5B
   Evidence: PMID 12054595
   MetaNetX MNXR103962

150. MAR01262, EC 3.1.2.2
   18-CoA-18-oxo-dinor-LTB4 + H2O -> CoA + H+ + omega-carboxy-trinor-LTB4  (peroxisome)
   Genes: ACOT7 or ACOT2 or BAAT or ACOT4 or ACOT1 or ACOT6
   Evidence: PMID 11673457
   MetaNetX MNXR103963

151. MAR01250, EC 6.2.1.3
   20-COOH-LTB4 + ATP + CoA -> 20-CoA-20-oxo-LTB4 + AMP + PPi  (endoplasmic reticulum)
   Genes: ACSL4 or ACSBG1 or ACSL3 or ACSBG2 or SLC27A2 or ACSL1 or ACSL6 or ACSL5
   Evidence: PMID 9784915
   MetaNetX MNXR103965

152. MAR01265, EC 6.2.1.3
   10,11-dihydro-LTB4 + ATP + CoA -> 10,11-dihydro-LTB4-CoA + AMP + PPi  (endoplasmic reticulum)
   Genes: ACSL4 or ACSBG1 or ACSL3 or ACSBG2 or SLC27A2 or ACSL1 or ACSL6 or ACSL5
   Evidence: PMID 9784915
   MetaNetX MNXR103911

153. (7E,9E,11Z,14Z)-(5S,6R)-6-(cystein-S-yl)-5-hydroxyicosa-7,9,11,14-tetraenoate,NADPH:oxygen oxidoreductase (20-hydroxylating), EC 1.14.13.34
   H+ + leukotriene E4 + NADPH + O2 -> 20-hydroxy-LTE4 + H2O + NADP+  (peroxisome)
   Evidence: PMID 12054595
   Rhea 24120; KEGG R04256; MetaNetX MNXR103956, MNXR108763

154. MAR01288, EC 1.1.1.1
   20-hydroxy-LTE4 + NAD+ -> 20-oxo-LTE4 + H+ + NADH  (peroxisome)
   Genes: ADHFE1 or ADH6 or ADH1A or ADH7 or ADH1B or ADH5 or ADH4 or ADH1C
   Evidence: PMID 12054595
   MetaNetX MNXR103957

155. MAR01289, EC 1.2.1.3
   20-oxo-LTE4 + H2O + NAD+ -> 20-COOH-LTE4 + 2 H+ + NADH  (peroxisome)
   Genes: ALDH3A2 or ALDH2 or ALDH1B1 or ALDH9A1 or ALDH7A1
   Evidence: PMID 12054595
   MetaNetX MNXR103958

156. MAR01290, EC 6.2.1.3
   20-COOH-LTE4 + ATP + CoA -> 20-COOH-LTE4-CoA + AMP + PPi  (peroxisome)
   Genes: ACSL4 or ACSBG1 or ACSL3 or ACSBG2 or SLC27A2 or ACSL1 or ACSL6 or ACSL5
   Evidence: PMID 9784915
   MetaNetX MNXR103979

157. MAR01291, EC 1.3.3.6
   20-COOH-LTE4-CoA + FAD -> (18E)-20-oxo-20-CoA-LTE4 + FADH2  (peroxisome)
   Genes: ACOX3 or ACOX1
   Evidence: PMID 12054595
   MetaNetX MNXR103978

158. MAR01292, EC 4.2.1.17
   (18E)-20-oxo-20-CoA-LTE4 + H2O -> 18(R)-hydroxy-20-oxo-20-CoA-LTE4  (peroxisome)
   Genes: HADHA and EHHADH and ECI1 and ECI2
   Evidence: PMID 12054595
   MetaNetX MNXR103980

159. MAR01293, EC 1.1.1.35, 1.1.1.211
   18(R)-hydroxy-20-oxo-20-CoA-LTE4 + NAD+ -> 20-COOH-18-oxo-LTE4-CoA + H+ + NADH  (peroxisome)
   Genes: ACAA1 and EHHADH and HSD17B4
   Evidence: PMID 12054595, 12054595
   MetaNetX MNXR103974

160. MAR01294, EC 2.3.1.16
   20-COOH-18-oxo-LTE4-CoA + CoA -> acetyl-CoA + omega-COOH-dinor-LTE4-CoA  (peroxisome)
   Genes: ACAA1 and MYO5B
   Evidence: PMID 12054595
   MetaNetX MNXR103977

161. MAR01295, EC 3.1.2.2
   18-COOH-LTE4 + CoA + H+ <-> H2O + omega-COOH-dinor-LTE4-CoA  (peroxisome)
   Genes: ACOT7 or ACOT2 or BAAT or ACOT4 or ACOT1 or ACOT6
   Evidence: PMID 11673457
   MetaNetX MNXR103976

162. MAR01296, EC 1.3.3.6
   FAD + omega-COOH-dinor-LTE4-CoA -> 18-COOH-(16E)-dinor-LTE5-CoA + FADH2  (peroxisome)
   Genes: ACAA1 or ACOX3 or ACOX1 or ACOX2
   Evidence: PMID 12054595
   MetaNetX MNXR103981

163. MAR01297, EC 1.3.1.34
   18-COOH-(15E)-dinor-LTE4-CoA + NADP+ <-> 18-COOH-(16E)-dinor-LTE5-CoA + H+ + NADPH  (peroxisome)
   Genes: DECR2
   Evidence: PMID 12054595
   MetaNetX MNXR103982

164. MAR01298, EC 5.3.3.8
   16e-18-oxo-18-CoA-dinor-LTE4 <-> 18-COOH-(15E)-dinor-LTE4-CoA  (peroxisome)
   Genes: HADHA and EHHADH and ECI1 and ECI2
   Evidence: PMID 12054595

165. MAR01299, EC 4.2.1.17
   16e-18-oxo-18-CoA-dinor-LTE4 + H2O -> 16(S)-hydroxy-18-oxo-18-CoA-LTE4  (peroxisome)
   Genes: HADHA and EHHADH and ECI1 and ECI2
   Evidence: PMID 12054595
   MetaNetX MNXR103983

166. MAR01300, EC 1.1.1.35, 1.1.1.211
   16(S)-hydroxy-18-oxo-18-CoA-LTE4 + NAD+ -> 16,18-oxo-18-CoA-dinor-LTE4 + H+ + NADH  (peroxisome)
   Genes: ACAA1 and EHHADH and HSD17B4
   Evidence: PMID 12054595, 12054595
   MetaNetX MNXR103975

167. MAR01301, EC 2.3.1.16
   16e-18-oxo-18-CoA-dinor-LTE4 + CoA + H2O -> acetyl-CoA + 5 H+ + omega-COOH-tetranor-LTE3-CoA  (peroxisome)
   Genes: ACAA1 and MYO5B

168. MAR01302, EC 3.1.2.27, 2.3.1.65
   H+ + H2O + omega-COOH-tetranor-LTE3-CoA -> CoA + omega-COOH-tetranor-LTE3  (peroxisome)
   Genes: ACOT8 or BAAT

169. MAR01303, EC 1.3.3.6
   FAD + 3 H+ + omega-COOH-tetranor-LTE3-CoA -> (13E)-tetranor-16-oxo-16-CoA-LTE4 + FADH2  (peroxisome)
   Genes: ACOX3 or ACOX1

170. MAR01304, EC 3.1.2.2
   (13E)-tetranor-16-oxo-16-CoA-LTE4 + H2O -> (13E)-tetranor-16-carboxy-LTE4 + CoA + H+  (peroxisome)
   Genes: ACOT7 or ACOT2 or BAAT or ACOT4 or ACOT1 or ACOT6
   Evidence: PMID 11673457
   MetaNetX MNXR103984